Pathway: Propanoate metabolism - Lysobacter sp. FW306-1B-D06B
KEGG pathway lyf00640
Organism: Lysobacter sp. FW306-1B-D06B (Prokaryotes > Bacteria > other Gammaproteobacteria > Lysobacter)
The steps and any description are KEGG's general ones. This genome's genes are matched to them by orthology.
Only part of this genome's gene assignments is listed here.
Class: Metabolism > Carbohydrate metabolism

Reactions
  2-Methylcitrate => 2-Methyl-trans-aconitate. 2-Methylcitrate <=> 2-Methyl-trans-aconitate + H2O (R11263, EC 4.2.1.117). Catalysed by 2-methylcitrate dehydratase (2-methyl-trans-aconitate forming): acnD (AAFF32_12510).
  2-Methyl-trans-aconitate <=> (Z)-But-2-ene-1,2,3-tricarboxylate (R11264, EC 5.3.3.-). Catalysed by 2-methylaconitate isomerase: prpF (AAFF32_12500).
  (Z)-But-2-ene-1,2,3-tricarboxylate <=> (2S,3R)-3-Hydroxybutane-1,2,3-tricarboxylate. (2S,3R)-3-Hydroxybutane-1,2,3-tricarboxylate <=> (Z)-But-2-ene-1,2,3-tricarboxylate + H2O (R04425, EC 4.2.1.99). Catalysed by aconitate hydratase 2 / 2-methylisocitrate dehydratase: acnB (AAFF32_13900).
  (2S,3R)-3-Hydroxybutane-1,2,3-tricarboxylate <=> Succinate. (2S,3R)-3-Hydroxybutane-1,2,3-tricarboxylate <=> Pyruvate + Succinate (R00409, EC 4.1.3.30). Catalysed by isocitrate/methylisocitrate lyase: aceA (AAFF32_02660); methylisocitrate lyase: prpB (AAFF32_09005).
  Propanoyl-CoA <=> Propionyladenylate. Propionyladenylate + CoA <=> AMP + Propanoyl-CoA (R00926, EC 6.2.1.1, 6.2.1.17). Catalysed by acetyl-CoA synthetase: acs (AAFF32_04185); propionyl-CoA synthetase: prpE (AAFF32_08995).
  Propionyladenylate <=> Propanoate. ATP + Propanoate <=> Diphosphate + Propionyladenylate (R01354, EC 6.2.1.1, 6.2.1.17). Catalysed by acetyl-CoA synthetase: acs; propionyl-CoA synthetase: prpE.
  Thiamin diphosphate + 2-Oxobutanoate => 2-(alpha-Hydroxypropyl)thiamine diphosphate. 2-Oxobutanoate + Thiamin diphosphate <=> 2-(alpha-Hydroxypropyl)thiamine diphosphate + CO2 (R10996, EC 1.2.4.4). Catalysed by 2-oxoisovalerate dehydrogenase E1 component subunit alpha: pdhA (AAFF32_06905).
  2-(alpha-Hydroxypropyl)thiamine diphosphate + Enzyme N6-(lipoyl)lysine <=> Enzyme N6-(S-propyldihydrolipoyl)lysine + Thiamin diphosphate (R10997, EC 1.2.4.4). Catalysed by 2-oxoisovalerate dehydrogenase E1 component subunit alpha: pdhA.
  Enzyme N6-(dihydrolipoyl)lysine => Enzyme N6-(lipoyl)lysine. Enzyme N6-(dihydrolipoyl)lysine + NAD+ <=> Enzyme N6-(lipoyl)lysine + NADH + H+ (R07618, EC 1.8.1.4). Catalysed by dihydrolipoyl dehydrogenase: lpdA (AAFF32_00935), lpdA (AAFF32_11960).
  Acetyl-CoA => Malonyl-CoA. ATP + Acetyl-CoA + HCO3- <=> ADP + Orthophosphate + Malonyl-CoA (R00742, EC 6.4.1.2). Catalysed by acetyl-CoA carboxylase, biotin carboxylase subunit: accC (AAFF32_00355).
  Succinate <=> Succinyl-CoA. ATP + Succinate + CoA <=> ADP + Orthophosphate + Succinyl-CoA (R00405, EC 6.2.1.5). Catalysed by succinyl-CoA synthetase alpha subunit: sucD (AAFF32_07840); succinyl-CoA synthetase beta subunit: sucC (AAFF32_07835).
